Organism: Bos taurus
Category: Metabolic

Steps
1. NADH + Dihydroxyacetone phosphate + Hydrogen Ion => NAD + Glycerol 3-phosphate; catalyst: Glycerol-3-phosphate dehydrogenase [NAD(+)], cytoplasmic (GPD1)
2. Octanoyl-CoA + Glycerol 3-phosphate => Coenzyme A + LPA(8:0/0:0); catalyst: Dihydroxyacetone phosphate acyltransferase (GNPAT)
3. Transport: LPA(8:0/0:0) [Mitochondrial Outer Membrane] => LPA(8:0/0:0) [Endoplasmic Reticulum Membrane]
4. LPA(8:0/0:0) + Isopentadecanoyl-CoA => Coenzyme A + PA(8:0/i-15:0); catalyst: 1-acyl-sn-glycerol-3-phosphate acyltransferase alpha (AGPAT1)
5. Water + PA(8:0/i-15:0) => DG(8:0/i-15:0/0:0) + Phosphate; catalyst: Lipin 1 (LPIN1)
6. DG(8:0/i-15:0/0:0) + Isoeicosanoyl-CoA => Coenzyme A + TG(8:0/i-15:0/i-20:0); catalyst: Diacylglycerol O-acyltransferase 1 (DGAT1)

Linked pathways
Glycolysis via Dihydroxyacetone phosphate

Proteins
Glycerol-3-phosphate dehydrogenase [NAD(+)], cytoplasmic (GPD1, Q5EA88); Dihydroxyacetone phosphate acyltransferase (GNPAT, A4IF87); Lipin 1 (LPIN1, E1BPE8); Diacylglycerol O-acyltransferase 1 (DGAT1, Q8MK44); 1-acyl-sn-glycerol-3-phosphate acyltransferase alpha (AGPAT1, Q95JH2)

Metabolites
Coenzyme A; DG(8:0/i-15:0/0:0); Dihydroxyacetone phosphate; Glycerol 3-phosphate; Hydrogen Ion; Isoeicosanoyl-CoA; Isopentadecanoyl-CoA; LPA(8:0/0:0); NAD; NADH; Octanoyl-CoA; PA(8:0/i-15:0); Phosphate; TG(8:0/i-15:0/i-20:0); Water

Summary
A triglyceride (TG, triacylglycerol, TAG, or triacylglyceride) is an ester derived from glycerol and three fatty acids. Triglycerides are the main constituents of body fat in humans and other animals, as well as vegetable fat. They are also present in the blood to enable the bidirectional transference of adipose fat and blood glucose from the liver, and are a major component of human skin oils (Wikipedia). De novo biosynthesis of triglycerides is also known as the phosphatidic acid pathway, and it is mainly associated with the liver and adipose tissue. All membrane-localized enzymes are coloured dark green in the image. First, dihydroxyacetone phosphate (or glycerone phosphate) from glycolysis is used by the cytosolic enzyme glycerol-3-phosphate dehydrogenase [NAD(+)] to synthesize sn-glycerol 3-phosphate. Second, the mitochondrial outer membrane enzyme glycerol-3-phosphate acyltransferase esterifies an acyl-group to the sn-1 position of sn-glycerol 3-phosphate to form 1-acyl-sn-glycerol 3-phosphate (lysophosphatidic acid or LPA). The next three steps are localized to the endoplasmic reticulum membrane. The enzyme 1-acyl-sn-glycerol-3-phosphate acyltransferase converts LPA into phosphatidic acid (1,2-diacyl-sn-glycerol 3-phosphate) by esterifying an acyl-group to the sn-2 position of the glycerol backbone. Next, magnesium-dependent phosphatidate phosphatase catalyzes the conversion of phosphatidic acid into diacylglycerol. Last, the enzyme diacylglycerol O-acyltransferase synthesizes triacylglycerol from diacylglycerol and a fatty acyl-CoA.

Pathway: De Novo Triacylglycerol Biosynthesis TG(8:0/i-15:0/i-20:0) (SMP0110327, PW111370)